ubiquinol-8 biosynthesis (eukaryotic) in Enterocloster bolteae
Subsystem of 208479.0 (lanl/friendlyNets), a genome-scale metabolic model of Enterocloster bolteae. It holds 3 reactions.
The model file names no subsystems; reactions are grouped by the subsystem or pathway that their identifiers have in BiGG, VMH, KEGG or MetaCyc, so a group may be only a fragment of its pathway.

1. RXN-9277 (rxn25474_c0), EC 1.14.13.-
   NADPH + O2 + H+ + 3-Octaprenyl-4-hydroxybenzoate -> 3,4-dihydroxy-5-all-trans-octaprenylbenzoate + H2O + NADP  (cytosol)

2. 3-octaprenyl-4,5-dihydroxybenzoate methyltransferase (rxn22114_c0), EC 2.1.1.114
   S-Adenosyl-L-methionine + 3,4-dihydroxy-5-all-trans-octaprenylbenzoate -> S-Adenosyl-homocysteine + H+ + 3-(3,7,11,15,19,23-octamethyltetracosa-2,6,10,14,18,22-hexaenyl) -4-hydroxy-5-methoxy-benzoic acid  (cytosol)

3. RXN-9283 (rxn25479_c0), EC 4.1.1.-
   3-(3,7,11,15,19,23-octamethyltetracosa-2,6,10,14,18,22-hexaenyl) -4-hydroxy-5-methoxy-benzoic acid + H+ -> CO2 + 2-Octaprenyl-6-methoxyphenol  (cytosol)